One subsystem of SRR9275334.asm1 (Gibbons-Lab/2021_microbiome_course_data), a genome-scale metabolic model of an organism or community that the file does not name: 4 reactions and 9 genes.
The model file names no subsystems; reactions are grouped by the subsystem or pathway that their identifiers have in BiGG, VMH, KEGG or MetaCyc, so a group may be only a fragment of its pathway.

1. Methylglyoxal synthase, EC 4.2.3.3
   Dihydroxyacetone phosphate => Methylglyoxal + Phosphate  (cytosol)
   Genes: k141_8_6 (can also be spontaneous)

2. Aldose reductase (methylglyoxal), EC 1.1.1.-
   H+ + Methylglyoxal + NADPH => Acetol cytosol + NADP+  (cytosol)
   Genes: k141_19_41 or k141_19_8 or k141_23_33 or k141_28_152 or k141_29_154 or k141_42_6 or k141_42_8

3. D-Lactaldehyde:NAD+ 1-oxidoreductase, EC 1.1.1.78, 1.1.1.79
   H+ + Methylglyoxal + NADH => D-Lactaldehyde + NAD+  (cytosol)
   Genes: k141_28_152 or k141_29_154

4. Lacaldehyde reductase (R-propane-1,2-diol forming), EC 1.1.1.77
   H+ + D-Lactaldehyde + NADH <=> (R)-Propane-1,2-diol + NAD+  (cytosol)
   Genes: k141_28_152 or k141_3_25

Genes: k141_19_41, k141_19_8, k141_23_33, k141_28_152, k141_29_154, k141_42_6, k141_42_8, k141_3_25, k141_8_6

Subsystem: Methylglyoxal Metabolism